beta-Lactam resistance - Pasteurella multocida subsp. multocida 3480
KEGG pathway pul01501
Organism: Pasteurella multocida subsp. multocida 3480 (Prokaryotes > Bacteria > other Gammaproteobacteria > Pasteurella)
The steps and any description are KEGG's general ones. This genome's genes are matched to them by orthology.
Class: Human Diseases > Drug resistance: antimicrobial

## Interactions and regulation (reference wiring, genes placed by orthology)
* Key: -> activation, -| inhibition, => induced expression, =| repressed expression, --- binding, -+- dissociation, ..> indirect effect, -/- lost interaction, ... state change.
* beta-Lactam antibiotics -| NT08PM_2236 [mrcA]/NT08PM_2237 [mrcA]; NT08PM_1471 [mrdA]; NT08PM_1199 [ftsI]; the complex of NT08PM_0032 [acrB] + NT08PM_0029 [acrA]
* beta-Lactam antibiotics -> NT08PM_1042 [ampG]; NT08PM_1485 [oppA] group (NT08PM_1485 [oppA], NT08PM_1486 [oppB], NT08PM_1487 [oppC], NT08PM_1488 [oppD], NT08PM_1489 [oppF]) (indirect effect)
* NT08PM_1485 [oppA] group -> NT08PM_1270 [nagZ] (indirect effect)
* NT08PM_1042 [ampG] -> NT08PM_1270 [nagZ] (indirect effect)
* NT08PM_0028 [acrR] =| NT08PM_0029 [acrA]; NT08PM_0032 [acrB]

## Genes
* NT08PM_1042: hypothetical protein [K08218]
* NT08PM_1270: beta-hexosaminidase [K01207; EC 3.2.1.52]
* NT08PM_1485: OppA [K15580]
* NT08PM_1486: OppB [K15581]
* NT08PM_1487: OppC [K15582]
* NT08PM_1488: OppD [K15583]
* NT08PM_1489: OppF [K10823]
* NT08PM_0028: hypothetical protein [K18136]
* NT08PM_0029: hypothetical protein [K03585]
* NT08PM_0032: acriflavine resistance protein, putative [K18138]
* NT08PM_2236: penicillin-binding protein 1A (PBP-1a) (PBP1a) (Penicillin-bindingprotein A) [K05366; EC 2.4.99.28, 3.4.16.4]
* NT08PM_2237: penicillin-binding protein 1A (PBP-1a) (PBP1a) (Penicillin-bindingprotein A) [K05366; EC 2.4.99.28, 3.4.16.4]
* NT08PM_1471: Pbp2 [K05515; EC 3.4.16.4]
* NT08PM_1199: peptidoglycan synthetase FtsI [K03587; EC 3.4.16.4]
